Selenoamino acid metabolism in Acinetobacter baumannii strain 470.1294
Subsystem of iCN718 strain model 470.1294, a genome-scale metabolic model of Acinetobacter baumannii strain 470.1294. It holds 7 reactions and 8 genes.

reaction | equation | compartment | EC | gene rule | PMID
Selenocystathionine L-homocysteine-lyase (deaminating), cytosol | H2O + Selenocystathionine => H+ + Ammonium + Pyruvate + Selenohomocysteine | cytosol | 4.4.1.8 | ABAYE0405 | -
Se-Adenosylselenohomocysteine hydrolase | H2O + Se-Adenosylselenohomocysteine <=> Adenosine + H+ + Selenohomocysteine | cytosol | 3.3.1.1 | ABAYE1142 | -
Se-Adenosylselenohomocysteine hydrolase | H2O + Se-Adenosylselenohomocysteine => Adenosine + Selenohomocysteine | cytosol | 3.3.1.1 | - | -
Selenomethionine adenosyltransferase | ATP C10H12N5O13P3 + H2O + Selenomethionine => Phosphate + Diphosphate + Se-Adenosylselenomethionine | cytosol | 2.5.1.6 | ABAYE2118 | -
Selenate adenylyltransferase | ATP C10H12N5O13P3 + H+ + Selenate <=> Adenylylselenate + Diphosphate | cytosol | 2.7.7.4 | ABAYE2790 and ABAYE2791 | -
O3-Acetyl-L-serine acetate-lyase (adding hydrogen sulfide), cytosol | O-Acetyl-L-serine + Selenide => Acetate + 2 H+ + Selenocysteine | cytosol | 2.5.1.47 | ABAYE3184 or ABAYE3696 | -
Selenocysteine lyase (nadph) | NADPH + Selenocysteine <=> L-Alanine + NADP+ + Selenide | cytosol | - | ABAYE2250 | -

Genes: ABAYE0405, ABAYE2118, ABAYE3184, ABAYE3696, ABAYE2790, ABAYE2791, ABAYE1142, ABAYE2250